Valine, leucine, and isoleucine metabolism in Mus musculus
Subsystem of mouse brain-specific GEM (BaloniLab/iMiceBrain), a genome-scale metabolic model of Mus musculus. It holds 33 reactions and 34 genes.

- H2O + (S)-Methylmalonyl Coenzyme A ⇌ H+ + CoA + Methylmalonate in the mitochondrion. (S)-Methylmalonyl-CoA hydrolase Propanoate metabolism EC:3.1.2.17, no gene assigned.
- NAD+ + H2O + 2-Methyl-3-Oxopropanoate ⇌ 2 H+ + NADH + Methylmalonate in the mitochondrion. (S)-Methylmalonate semialdehyde:NAD+ oxidoreductase Valine, leucine and isoleucine degradation EC:1.2.1.3, encoded by Aldh3a2 or Aldh2 or Aldh1b1 or Aldh9a1 or Aldh7a1.
- 2-Oxoglutarate + L-Valine ⇌ L-Glutamate + 3-Methyl-2-Oxobutanoate in the cytoplasm. Valine transaminase (EC 2.6.1.42, 2.6.1.6), encoded by Bcat1.
- L-Isoleucine + 2-Oxoglutarate ⇌ L-Glutamate + 3-Methyl-2-Oxopentanoate in the cytoplasm. Isoleucine transaminase (EC 2.6.1.42), encoded by Bcat1.
- 2-Oxoglutarate + L-Leucine ⇌ L-Glutamate + 4-Methyl-2-Oxopentanoate in the cytoplasm. Leucine transaminase (EC 2.6.1.42, 2.6.1.6, 2.6.1.67), encoded by Bcat1.
- H+ + (S)-Methylmalonyl Coenzyme A → Propanoyl Coenzyme A + CO2 in the mitochondrion. Methylmalonyl-CoA decarboxylase, mitochondrial (EC 4.1.1.41, 4.1.1.9), encoded by Mlycd.
- CoA + 2-Methylacetoacetyl Coenzyme A ⇌ Propanoyl Coenzyme A + Acetyl Coenzyme A in the mitochondrion. Acetyl-CoA C-acyltransferase (EC 2.3.1.16, 2.3.1.9), encoded by Acat1 or Hadhb or Acaa2.
- CoA + S-(2-Methylpropanoyl)-Dihydrolipoamide → Dihydrolipoamide + Isobutyryl Coenzyme A in the mitochondrion. Dihydrolipoyllysine-residue (2-methylpropanoyl)transferase, Isobutyryl-CoA forming (EC 2.3.1.168), encoded by Dbt.
- FAD + Isobutyryl Coenzyme A → FADH2 + 2-Methylprop-2-Enoyl Coenzyme A in the mitochondrion. 2-methylacyl-coa dehydrogenase, 2-Methylprop-2-enoyl-CoA forming (EC 1.3.99.3), encoded by Acadm or Acad8.
- H2O + 2-Methylprop-2-Enoyl Coenzyme A → 3-Hydroxyisobutyryl Coenzyme A in the mitochondrion. (S)-3-Hydroxyisobutyryl Coenzyme A Hydro-Lyase Valine, Leucine And Isoleucine Degradation, encoded by Hadha and Ehhadh and Echs1.
- H2O + 2-Methylprop-2-Enoyl Coenzyme A ⇌ (S)-3-Hydroxyisobutyryl Coenzyme A in the mitochondrion. Enoyl-coa hydratase, 3-Hydroxyisobutyryl-CoA forming (EC 4.2.1.17), encoded by Echs1 or (Hadha and Hadhb).
- H2O + (S)-3-Hydroxyisobutyryl Coenzyme A → H+ + CoA + 3-Hydroxy-2-Methylpropanoate in the mitochondrion. 3-hydroxyisobutyryl-CoA hydrolase, mitochondrial (EC 3.1.2.4), no gene assigned.
- NAD+ + 3-Hydroxy-2-Methylpropanoate ⇌ H+ + NADH + 2-Methyl-3-Oxopropanoate in the mitochondrion. 3-hydroxyisobutyrate dehydrogenase, mitochondrial (EC 1.1.1.31), encoded by Hibadh.
- L-Glutamate + 2-Methyl-3-Oxopropanoate ⇌ 2-Oxoglutarate + (S)-3-Aminoisobutyric Acid in the mitochondrion. L-3-aminoisobutyrate transaminase, mitochondrial (EC 2.6.1.40), encoded by Abat.
- 2-Oxoglutarate + L-Leucine ⇌ L-Glutamate + 4-Methyl-2-Oxopentanoate in the mitochondrion. Leucine transaminase  mitochondrial (EC 2.6.1.42, 2.6.1.6, 2.6.1.67), encoded by Bcat2.
- NAD+ + CoA + 4-Methyl-2-Oxopentanoate → Isovaleryl Coenzyme A + NADH + CO2 in the mitochondrion. 2-oxoisovalerate dehydrogenase (acylating; 4-methyl-2-oxopentaoate), mitochondrial (EC 1.2.1.25), encoded by (Dbt and Bckdhb and Bckdha and Dld) or (Dbt and Dld and Bckdhb and Bckdha).
- FAD + Isovaleryl Coenzyme A → FADH2 + 3-Methylbut-2-Enoyl Coenzyme A in the mitochondrion. Isovaleryl-coa dehydrogenase (EC 1.3.8.4, 1.3.8.7, 1.3.99.10), encoded by Ivd.
- 3-Methylbut-2-Enoyl Coenzyme A + ATP + Bicarbonate → H+ + Orthophosphate + ADP + Trans-3-Methylglutaconyl Coenzyme A in the mitochondrion. Methylcrotonoyl-CoA carboxylase, mitochondrial (EC 6.4.1.4), encoded by Mccc1 and Mccc2.
- H2O + Trans-3-Methylglutaconyl Coenzyme A ⇌ Hydroxymethylglutaryl Coenzyme A in the mitochondrion. Methylglutaconyl-coa hydratase (EC 4.2.1.18), encoded by Auh.
- Isovaleryl Coenzyme A + Ubiquinone-10 → 3-Methylbut-2-Enoyl Coenzyme A + Ubiquinol-10 in the mitochondrion. 3-Methylbutanoyl Coenzyme A: (Acceptor) 2, 3-Oxidoreductase Valine, Leucine And Isoleucine Degradation, encoded by Acadm or Ivd.
- 2-Oxoglutarate + L-Valine ⇌ L-Glutamate + 3-Methyl-2-Oxobutanoate in the mitochondrion. Valine transaminase  mitochondiral (EC 2.6.1.42, 2.6.1.6), encoded by Bcat2.
- NAD+ + CoA + 3-Methyl-2-Oxobutanoate → NADH + CO2 + Isobutyryl Coenzyme A in the mitochondrion. 2-oxoisovalerate dehydrogenase (acylating; 3-methyl-2-oxobutanoate), mitochondrial (EC 1.2.1.25), encoded by (Dbt and Bckdhb and Bckdha and Dld) or (Dbt and Dld and Bckdhb and Bckdha).
- Ubiquinone-10 + Isobutyryl Coenzyme A → Ubiquinol-10 + 2-Methylprop-2-Enoyl Coenzyme A in the mitochondrion. 2-Methylpropanoyl Coenzyme A:Oxygen 2, 3-Oxidoreductase Valine, Leucine And Isoleucine Degradation, encoded by Acads.
- 2-Oxoglutarate + L-Isoleucine ⇌ L-Glutamate + 3-Methyl-2-Oxopentanoate in the mitochondrion. Isoleucine transaminase  mitochondrial (EC 2.6.1.42), encoded by Bcat2.
- NAD+ + CoA + 3-Methyl-2-Oxopentanoate → NADH + CO2 + 2-Methylbutanoyl Coenzyme A in the mitochondrion. 2-oxoisovalerate dehydrogenase (acylating; 3-methyl-2-oxopentanoate), mitochondrial (EC 1.2.1.25), encoded by (Dbt and Bckdhb and Bckdha and Dld) or (Dbt and Dld and Bckdhb and Bckdha).
- Ubiquinone-10 + 2-Methylbutanoyl Coenzyme A → Ubiquinol-10 + 2-Methylcrotonoyl Coenzyme A in the mitochondrion. (S)-2-Methylbutanoyl Coenzyme A:Acceptor 2, 3-Oxidoreductase Valine, Leucine And Isoleucine Degradation, encoded by (Acadm and Acadsb) or (Acadsb and Acads).
- H2O + 2-Methylcrotonoyl Coenzyme A ⇌ (2S,3S)-3-Hydroxy-2-Methylbutanoyl Coenzyme A in the mitochondrion. Enoyl-coa hydratase, 3-Hydroxy-2-methylbutyryl-CoA forming (EC 4.2.1.17), encoded by Echs1 or (Hadha and Hadhb).
- NAD+ + (2S,3S)-3-Hydroxy-2-Methylbutanoyl Coenzyme A ⇌ H+ + NADH + 2-Methylacetoacetyl Coenzyme A in the mitochondrion. (2S,3S)-3-hydroxy-2-methylbutanoyl-CoA:NAD+ oxidoreductase (EC 1.1.1.178, 1.1.1.35), encoded by Hsd17b10 or Ehhadh or Hadh.
- FAD + 2-Methylbutanoyl Coenzyme A → FADH2 + 2-Methylcrotonoyl Coenzyme A in the mitochondrion. 2-methylacyl-coa dehydrogenase, trans-2-Methylbut-2-enoyl-CoA forming (EC 1.3.99.3), encoded by Acadsb or Acadm.
- NAD+ + CoA + 2-Methyl-3-Oxopropanoate → H+ + NADH + (R)-Methylmalonyl Coenzyme A in the mitochondrion. Malonate-semialdehyde dehydrogenase (acetylating), mitochondrial (EC 1.2.1.18), no gene assigned.
- (R)-Methylmalonyl Coenzyme A ⇌ Succinyl Coenzyme A in the mitochondrion. Methylmalonyl-CoA mutase (EC 5.4.99.2), encoded by Mmut.
- Succinyl Coenzyme A + Acetoacetate → Succinate + Acetoacetyl Coenzyme A in the mitochondrion. 3-oxoacid CoA-transferase (EC 2.8.3.5), encoded by Oxct1 or Oxct2b.
- NAD+ + CoA + 2-Methyl-3-Oxopropanoate → NADH + Propanoyl Coenzyme A + CO2 in the mitochondrion. Methylmalonate-semialdehyde dehydrogenase (EC 1.2.1.27), encoded by Aldh6a1.